# Cardiolipin Biosynthesis CL(15:0/15:0/18:2(9Z,11Z)/a-25:0) (SMP0278810)

Organism: Mus musculus
Category: Metabolite Pathway / Metabolic

## Description
Cardiolipin (CL) is an important component of the inner mitochondrial membrane where it constitutes about 20% of the total lipid composition. It is essential for the optimal function of numerous enzymes that are involved in mitochondrial energy metabolism (Wikipedia). Cardiolipin biosynthesis occurs mainly in the mitochondria, but there also exists an alternative synthesis route for CDP-diacylglycerol that takes place in the endoplasmic reticulum. This second route may supplement this pathway. All membrane-localized enzymes are coloured dark green in the image. First, dihydroxyacetone phosphate (or glycerone phosphate) from glycolysis is used by the cytosolic enzyme glycerol-3-phosphate dehydrogenase [NAD(+)] to synthesize sn-glycerol 3-phosphate. Second, the mitochondrial outer membrane enzyme glycerol-3-phosphate acyltransferase esterifies an acyl-group to the sn-1 position of sn-glycerol 3-phosphate to form 1-acyl-sn-glycerol 3-phosphate (lysophosphatidic acid or LPA). Third, the enzyme 1-acyl-sn-glycerol-3-phosphate acyltransferase converts LPA into phosphatidic acid (PA or 1,2-diacyl-sn-glycerol 3-phosphate) by esterifying an acyl-group to the sn-2 position of the glycerol backbone. PA is then transferred to the inner mitochondrial membrane to continue cardiolipin synthesis. Fourth, magnesium-dependent phosphatidate cytidylyltransferase catalyzes the conversion of PA into CDP-diacylglycerol. Fifth, CDP-diacylglycerol--glycerol-3-phosphate 3-phosphatidyltransferase synthesizes phosphatidylglycerophosphate (PGP). Sixth, phosphatidylglycerophosphatase and protein-tyrosine phosphatase dephosphorylates PGP to form phosphatidylglycerol (PG). Last, cardiolipin synthase catalyzes the synthesis of cardiolipin by transferring a phosphatidyl group from a second CDP-diacylglycerol to PG. It requires a divalent metal cation cofactor.

## References
PMID 3027100, PMID 3755721, PMID 3015943, PMID 1721057, PMID 16682971, PMID 16141072